Pathway: Arginine biosynthesis - Listeria monocytogenes R479a (serotype 1/2a)
KEGG pathway lmr00220
Organism: Listeria monocytogenes R479a (serotype 1/2a) (Prokaryotes > Bacteria > Bacilli > Listeria)
Genes are placed on KEGG's reference pathway by orthology. The organism may not use every step.
Class: Metabolism > Amino acid metabolism

Ornithine biosynthesis, glutamate => ornithine (module M00028, complete in this genome):
1) L-Glutamate => N-Acetyl-L-glutamate. Acetyl-CoA + L-Glutamate <=> CoA + N-Acetyl-L-glutamate (R00259, EC 2.3.1.1). Catalysed by glutamate N-acetyltransferase / amino-acid N-acetyltransferase: argJ (LMR479A_1684).
2) N-Acetyl-L-glutamate => N-Acetyl-L-glutamate 5-phosphate. ATP + N-Acetyl-L-glutamate <=> ADP + N-Acetyl-L-glutamate 5-phosphate (R02649, EC 2.7.2.8). Catalysed by acetylglutamate kinase: argB (LMR479A_1683).
3) N-Acetyl-L-glutamate 5-phosphate => N-Acetyl-L-glutamate 5-semialdehyde. N-Acetyl-L-glutamate 5-semialdehyde + Orthophosphate + NADP+ <=> N-Acetyl-L-glutamate 5-phosphate + NADPH + H+ (R03443, EC 1.2.1.38). Catalysed by N-acetyl-gamma-glutamyl-phosphate reductase: argC (LMR479A_1685).
4) N-Acetyl-L-glutamate 5-semialdehyde => N-Acetylornithine. N-Acetylornithine + 2-Oxoglutarate <=> N-Acetyl-L-glutamate 5-semialdehyde + L-Glutamate (R02283, EC 2.6.1.11). Catalysed by acetylornithine/N-succinyldiaminopimelate aminotransferase: argD (LMR479A_1682).
5) N-Acetylornithine <=> L-Ornithine. N-Acetylornithine + L-Glutamate <=> L-Ornithine + N-Acetyl-L-glutamate (R02282, EC 2.3.1.35). Catalysed by glutamate N-acetyltransferase / amino-acid N-acetyltransferase: argJ.

Arginine biosynthesis, ornithine => arginine (module M00844, complete in this genome):
1) Carbamoyl phosphate + L-Ornithine => L-Citrulline. Carbamoyl phosphate + L-Ornithine <=> Orthophosphate + L-Citrulline (R01398, EC 2.1.3.3). Catalysed by ornithine carbamoyltransferase: argF (LMR479A_1681).
2) L-Citrulline + L-Aspartate => N-(L-Arginino)succinate. ATP + L-Citrulline + L-Aspartate <=> AMP + Diphosphate + N-(L-Arginino)succinate (R01954, EC 6.3.4.5). Catalysed by argininosuccinate synthase: argG (LMR479A_2202).
3) N-(L-Arginino)succinate => L-Arginine + Fumarate. N-(L-Arginino)succinate <=> Fumarate + L-Arginine (R01086, EC 4.3.2.1). Catalysed by argininosuccinate lyase: argH (LMR479A_2203).

Ornithine-ammonia cycle (module M00978, partly present):
1) Ammonia => L-Glutamine. ATP + L-Glutamate + Ammonia <=> ADP + Orthophosphate + L-Glutamine (R00253, EC 6.3.1.2). Catalysed by glutamine synthetase: glnA (LMR479A_1383).
2) L-Glutamine => Carbamoyl phosphate. 2 ATP + L-Glutamine + HCO3- + H2O <=> 2 ADP + Orthophosphate + L-Glutamate + Carbamoyl phosphate (R00575, EC 6.3.5.5). Catalysed by carbamoyl-phosphate synthase large subunit: pyrAB (LMR479A_1945); carbamoyl-phosphate synthase small subunit: pyrAA (LMR479A_1946).
3) Carbamoyl phosphate => L-Citrulline. Reaction R01398 (argF), as in step 1 of module M00844.
4) L-Citrulline => N-(L-Arginino)succinate. Reaction R01954 (argG), as in step 2 of module M00844.
5) N-(L-Arginino)succinate => L-Arginine. Reaction R01086 (argH), as in step 3 of module M00844.
6) L-Arginine => CO2 + Ammonia. Reaction R13308. No gene is listed for this step.

Further reactions:
  Ammonia <=> Carbamoyl phosphate. ATP + Ammonia + HCO3- <=> ADP + Carbamoyl phosphate + H2O (R00150, EC 2.7.2.2). Catalysed by carbamate kinase: arcC (LMR479A_0046).
  L-Glutamate <=> Ammonia. L-Glutamate + NADP+ + H2O <=> 2-Oxoglutarate + Ammonia + NADPH + H+ (R00248, EC 1.4.1.4). Catalysed by glutamate dehydrogenase (NADP+): gdhA (LMR479A_0572).
  L-Arginine <=> L-Citrulline. L-Arginine + H2O <=> L-Citrulline + Ammonia (R00552, EC 3.5.3.6). Catalysed by arginine deiminase: arcA (LMR479A_0050).
  L-Glutamine => Ammonia. L-Glutamine + H2O <=> L-Glutamate + Ammonia (R00256, EC 3.5.1.2, 6.3.5.5). Catalysed by carbamoyl-phosphate synthase large subunit: pyrAB; carbamoyl-phosphate synthase small subunit: pyrAA; phosphoribosylformylglycinamidine synthase subunit PurQ / glutaminase: purQ (LMR479A_1875).
  2-Oxoglutarate => L-Glutamate. L-Aspartate + 2-Oxoglutarate <=> Oxaloacetate + L-Glutamate (R00355, EC 2.6.1.1). Catalysed by aspartate aminotransferase: aspB (LMR479A_2006).

Modules complete in this genome:
  Ornithine biosynthesis, glutamate => ornithine (M00028)
  Arginine biosynthesis, ornithine => arginine (M00844)
